KBase model GCF_000471965.1: Porphyrin and chlorophyll metabolism
Organism: Blattabacterium sp. (Nauphoeta cinerea)
15 reactions and 1 gene.
The model file names no subsystems; reactions are grouped by the subsystem or pathway that their identifiers have in BiGG, VMH, KEGG or MetaCyc, so a group may be only a fragment of its pathway.

- ATP + L-Glutamate + tRNA-Glu -> PPi + AMP + H+ + L-Glutamyl-tRNA-Glu in the cytosol. L-Glutamate:tRNA(Glu) ligase (AMP-forming) (EC 6.1.1.17, 6.1.1.24), encoded by K645_RS01635.
- 2 5-Aminolevulinate -> 2 H2O + H+ + Porphobilinogen in the cytosol. 5-aminolevulinate hydro-lyase (adding 5-aminolevulinate and cyclizing; porphobilinogen-forming) (EC 4.2.1.24), no gene assigned.
- H2O + 4 Porphobilinogen -> 4 NH3 + Hydroxymethylbilane in the cytosol. porphobilinogen:(4-[2-carboxyethyl]-3-[carboxymethyl]pyrrol-2-yl)methyltransferase (hydrolysing) (EC 2.5.1.61, 4.3.1.8), no gene assigned.
- Hydroxymethylbilane -> H2O + UroporphyrinogenIII in the cytosol. Hydroxymethylbilane hydro-lyase(cyclizing) (EC 4.2.1.75), no gene assigned.
- 2 S-Adenosyl-L-methionine + UroporphyrinogenIII -> 2 S-Adenosyl-homocysteine + H+ + Precorrin 2 in the cytosol. S-Adenosyl-L-methionine:uroporphyrin-III C-methyltransferase (EC 2.1.1.107), no gene assigned.
- NAD + Precorrin 2 -> NADH + 2 H+ + Sirohydrochlorin in the cytosol. S-Adenosyl-L-methionine:uroporphyrin-III C-methyltransferase (EC 1.3.1.76), no gene assigned.
- Sirohydrochlorin + Fe2+ -> 2 H+ + Siroheme in the cytosol. S-Adenosyl-L-methionine:uroporphyrin-III C-methyltransferase (EC 4.99.1.4), no gene assigned.
- 4 H+ + UroporphyrinogenIII -> 4 CO2 + CoproporphyrinogenIII in the cytosol. Uroporphyrinogen-III carboxy-lyase (EC 4.1.1.37), no gene assigned.
- ATP + H+ + Cobinamide -> Triphosphate + Adenosyl cobinamide in the cytosol. ATP:cobinamide Cobeta-adenosyltransferase (EC 2.5.1.17), no gene assigned.
- ATP + Adenosyl cobinamide -> ADP + H+ + Adenosyl cobinamide phosphate in the cytosol. Adenosyl cobinamide kinase (EC 2.7.1.156), no gene assigned.
- GTP + Adenosyl cobinamide phosphate -> PPi + H+ + Adenosylcobinamide-GDP in the cytosol. Adenosyl cobinamide phosphate guanyltransferase (EC 2.7.7.62), no gene assigned.
- alpha-Ribazole + Adenosylcobinamide-GDP -> H+ + GMP + Calomide in the cytosol. Adenosylcobalamin 5'-phosphate synthase (EC 2.7.8.26), no gene assigned.
- Nicotinate ribonucleotide + Dimethylbenzimidazole -> H+ + Niacin + alpha-Ribazole 5'-phosphate in the cytosol. Nicotinate-nucleotide:dimethylbenzimidazole phospho-D-ribosyltransferase (EC 2.4.2.21), no gene assigned.
- H2O + alpha-Ribazole 5'-phosphate -> Phosphate + alpha-Ribazole in the cytosol. alpha-ribazole 5-phosphate phosphatase (EC 3.1.3.73), no gene assigned.
- Protoporphyrin + Fe2+ -> Heme + 2 H+ in the cytosol. protoheme ferro-lyase (protoporphyrin-forming) (EC 4.99.1.1), no gene assigned.